One subsystem of Psychrobacter_sp_S38_bc33_testmultiplegenomes (TheMEMOLab/SalmonMicrobialGenomeAtlas_SMGA), a genome-scale metabolic model of an organism or community that the file does not name: 8 reactions and 12 genes.

reaction | equation | compartment | EC | gene rule | PMID
5-Hydroxyisourate amidohydrolase | 5-Hydroxyisourate + Water <-> 5-Hydroxy-2-oxo-4-ureido-2,5-dihydro-1H-imidazole-5-carboxylate + proton | cytosol | - | Psychrobacter_sp._S38_bc33__testmultiplegenomes.RAST.CDS.2208 | -
Adenosine Deaminase | Adenosine + Water + proton -> Inosine + Ammonium | cytosol | 3.5.4.4 | Psychrobacter_sp._S38_bc33__testmultiplegenomes.RAST.CDS.1623 | -
Allantoate amidinohydrolase | allantoate + Water <-> (-)-Ureidoglycolate + Urea | cytosol | - | Psychrobacter_sp._S38_bc33__testmultiplegenomes.RAST.CDS.2205 | -
Ap5A hydrolase | P1,P5-Bis(5-adenosyl) pentaphosphate + Water -> ADP + ATP + 2 proton | cytosol | 3.6.1.61 | Psychrobacter_sp._S38_bc33__testmultiplegenomes.RAST.CDS.2724 | -
Guanine Deaminase | Guanine + Water + proton -> Ammonium + Xanthine | cytosol | 3.5.4.3 | Psychrobacter_sp._S38_bc33__testmultiplegenomes.RAST.CDS.2202 | -
Xanthine:NAD+ Oxidoreductase | Water + Nicotinamide adenine dinucleotide + Xanthine -> proton + Nicotinamide adenine dinucleotide - reduced + Urate | cytosol | - | Psychrobacter_sp._S38_bc33__testmultiplegenomes.RAST.CDS.528 or (Psychrobacter_sp._S38_bc33__testmultiplegenomes.RAST.CDS.2199 and Psychrobacter_sp._S38_bc33__testmultiplegenomes.RAST.CDS.2200 and Psychrobacter_sp._S38_bc33__testmultiplegenomes.RAST.CDS.2199) | -
5-Nucleotidase (IMP) | Water + IMP -> Inosine + hydrogenphosphate | cytosol | 3.1.3.5, 3.1.3.99 | Psychrobacter_sp._S38_bc33__testmultiplegenomes.RAST.CDS.1822 or Psychrobacter_sp._S38_bc33__testmultiplegenomes.RAST.CDS.881 or Psychrobacter_sp._S38_bc33__testmultiplegenomes.RAST.CDS.1294 | -
Guanosine 5-Triphosphate Pyrophosphohydrolase | GTP + Water -> GMP + proton + Diphosphate | cytosol | - | Psychrobacter_sp._S38_bc33__testmultiplegenomes.RAST.CDS.1234 | -

Subsystem: Purine catabolism